Lactobacillus curvatus strain WiKim38 (Tjmoutinho/Lactobacillus): Atrazine degradation
Organism: Latilactobacillus curvatus
4 reactions and 3 genes.
The model file names no subsystems; reactions are grouped by the subsystem or pathway that their identifiers have in BiGG, VMH, KEGG or MetaCyc, so a group may be only a fragment of its pathway.

1. rxn04779, EC 3.5.4.-
   H2O + H+ + Cyromazine <-> NH3 + N-Cyclopropylammeline  (cytosol)
   Genes: 28038_._26_._peg_._1202

2. rxn04780, EC 3.5.4.-
   H2O + H+ + N-Cyclopropylammeline <-> NH3 + N-Cyclopropylammelide  (cytosol)
   Genes: 28038_._26_._peg_._1202

3. rxn04781, EC 3.5.4.-
   H2O + H+ + N-Cyclopropylammelide <-> Cyanuric acid + Cyclopropylamine  (cytosol)
   Genes: 28038_._26_._peg_._1202

4. biuret amidohydrolase, EC 3.5.1.84
   H2O + Biuret <-> NH3 + Allophanate  (cytosol)
   Genes: 28038_._26_._peg_._1219 or 28038_._26_._peg_._485

Genes: 28038_._26_._peg_._1202, 28038_._26_._peg_._1219, 28038_._26_._peg_._485